Tepidimicrobiaceae_MAG_09_testmultiplegenomes (TheMEMOLab/SalmonMicrobialGenomeAtlas_SMGA): Terpenoid backbone biosynthesis
Organism: an organism or community that the file does not name
10 reactions and 7 genes.
The model file names no subsystems; reactions are grouped by the subsystem or pathway that their identifiers have in BiGG, VMH, KEGG or MetaCyc, so a group may be only a fragment of its pathway.

reaction | equation | compartment | EC | gene rule | PMID
Isopentenyl diphosphate delta3 delta2 isomerase | Isopentenyl diphosphate <-> Dimethylallyl diphosphate | cytosol | 5.3.3.2 | Tepidimicrobiaceae_MAG_09__testmultiplegenomes.RAST.CDS.1162 | -
GPPSYN RXN | Isopentenyl diphosphate + Dimethylallyl diphosphate -> H+ + Diphosphate + Geranyl diphosphate | cytosol | 2.5.1.1 | unknown gene | -
Geranyl diphosphate isopentenyl diphosphate geranyltrans transferase | Isopentenyl diphosphate + Geranyl diphosphate -> H+ + Diphosphate + Farnesyl diphosphate | cytosol | 2.5.1.10 | Tepidimicrobiaceae_MAG_09__testmultiplegenomes.RAST.CDS.1743 | -
2E 6E farnesyl diphosphate isopentenyl diphosphate farnesyltranstransferase adding 4 isopentenyl units | 4 Isopentenyl diphosphate + Farnesyl diphosphate -> 4 H+ + 4 Diphosphate + All-trans-Heptaprenyl diphosphate | cytosol | 2.5.1.30 | Tepidimicrobiaceae_MAG_09__testmultiplegenomes.RAST.CDS.1933 | -
1 Deoxy D xylulose 5 phosphate isomeroreductase | H+ + NADPH + 1-deoxy-D-xylulose 5-phosphate -> NADP+ + 2-C-methyl-D-erythritol 4-phosphate | cytosol | 1.1.1.267 | unknown gene | -
CTP 2 C Methyl D erythritol 4 phosphate cytidylyltransferase | CTP + 2-C-methyl-D-erythritol 4-phosphate -> Diphosphate + 4-(cytidine 5'-diphospho)-2-C-methyl-D-erythritol | cytosol | 2.7.7.60 | Tepidimicrobiaceae_MAG_09__testmultiplegenomes.RAST.CDS.1008 | -
ATP 4 Cytidine 5 diphospho 2 C methyl D erythritol 2 phosphotransferase | ATP + 4-(cytidine 5'-diphospho)-2-C-methyl-D-erythritol -> H+ + ADP + 2-phospho-4-(cytidine 5'-diphospho)-2-C-methyl-D-erythritol | cytosol | 2.7.1.148 | Tepidimicrobiaceae_MAG_09__testmultiplegenomes.RAST.CDS.1175 or Tepidimicrobiaceae_MAG_09__testmultiplegenomes.RAST.CDS.798 | -
2 Phospho 4 cytidine 5 diphospho 2 C methyl D erythritol CMP lyase cyclizing | 2-phospho-4-(cytidine 5'-diphospho)-2-C-methyl-D-erythritol <-> CMP + 2-C-methyl-D-erythritol 2,4-cyclodiphosphate | cytosol | 4.6.1.12 | Tepidimicrobiaceae_MAG_09__testmultiplegenomes.RAST.CDS.1007 | -
2E 6E farnesyl diphosphate isopentenyl diphosphate cistransferase adding 8 isopentenyl units | 7 Isopentenyl diphosphate + Trans,trans,cis-Geranylgeranyl diphosphate -> 7 H+ + 7 Diphosphate + Undecaprenyl diphosphate | cytosol | 2.5.1.31 | unknown gene | -
dimethyallyl diphosphate NADP plus oxidoreductase | H+ + NADPH + 1-hydroxy-2-methyl-2-(E)-butenyl 4-diphosphate -> H2O + NADP+ + Dimethylallyl diphosphate | cytosol | 1.17.1.2 | unknown gene | -